One subsystem of Lactobacillus plantarum strain 1 (Tjmoutinho/Lactobacillus), a genome-scale metabolic model of Lactiplantibacillus plantarum: 3 reactions and 5 genes.
The model file names no subsystems; reactions are grouped by the subsystem or pathway that their identifiers have in BiGG, VMH, KEGG or MetaCyc, so a group may be only a fragment of its pathway.

reaction | equation | compartment | EC | gene rule | PMID
ATP:D-fructose-6-phosphate 1-phosphotransferase | ATP + D-fructose-6-phosphate <=> ADP + H+ + D-fructose-1,6-bisphosphate | cytosol | 2.7.1.11 | 1590_._240_._peg_._2728 or (1590_._240_._peg_._1537 or 1590_._240_._peg_._2322) | -
D-Fructose-1,6-bisphosphate 1-phosphohydrolase | H2O + D-fructose-1,6-bisphosphate => Phosphate + D-fructose-6-phosphate | cytosol | 3.1.3.11 | 1590_._240_._peg_._556 | -
D-fructose-1,6-bisphosphate D-glyceraldehyde-3-phosphate-lyase (glycerone-phosphate-forming) | D-fructose-1,6-bisphosphate <=> Glycerone-phosphate + Glyceraldehyde3-phosphate | cytosol | 4.1.2.13 | 1590_._240_._peg_._300 | -

Subsystem: Methane metabolism